173675.0 (lanl/friendlyNets): ubiquinol-8 biosynthesis (eukaryotic)
Organism: Sphingopyxis witflariensis
3 reactions.
The model file names no subsystems; reactions are grouped by the subsystem or pathway that their identifiers have in BiGG, VMH, KEGG or MetaCyc, so a group may be only a fragment of its pathway.

1. RXN-9277 (rxn25474_c0), EC 1.14.13.-
   NADPH + O2 + H+ + 3-Octaprenyl-4-hydroxybenzoate -> 3,4-dihydroxy-5-all-trans-octaprenylbenzoate + H2O + NADP  (cytosol)

2. 3-octaprenyl-4,5-dihydroxybenzoate methyltransferase (rxn22114_c0), EC 2.1.1.114
   S-Adenosyl-L-methionine + 3,4-dihydroxy-5-all-trans-octaprenylbenzoate -> S-Adenosyl-homocysteine + H+ + 3-(3,7,11,15,19,23-octamethyltetracosa-2,6,10,14,18,22-hexaenyl) -4-hydroxy-5-methoxy-benzoic acid  (cytosol)

3. RXN-9283 (rxn25479_c0), EC 4.1.1.-
   3-(3,7,11,15,19,23-octamethyltetracosa-2,6,10,14,18,22-hexaenyl) -4-hydroxy-5-methoxy-benzoic acid + H+ -> CO2 + 2-Octaprenyl-6-methoxyphenol  (cytosol)